One subsystem of AGORA2 Streptococcus pneumoniae 3063 00, a genome-scale metabolic model of Streptococcus pneumoniae 3063 00, version 2.01: 22 reactions and 15 genes.

1. Carbamoyl-Phosphate Synthase (Glutamine-Hydrolysing), EC 6.3.5.5
   2 ATP + L-glutamine + Water + Bicarbonate → 2 ADP + Carbamoyl phosphate + L-glutamate + 2 proton + hydrogenphosphate  (cytosol)
   Genes: 760876.3.1232_1.peg or 760876.3.1233_4.peg

2. aspartate carbamoyltransferase, EC 2.1.3.2
   L-aspartate + Carbamoyl phosphate → N-Carbamoyl-L-aspartate + proton + hydrogenphosphate  (cytosol)
   Genes: 760876.3.1234_5.peg

3. Dihydroorotase, EC 3.5.2.3
   (S)-dihydroorotate + Water ⇌ N-Carbamoyl-L-aspartate + proton  (cytosol)
   Genes: 760876.3.991_6.peg

4. CTP Synthase (Glutamine), EC 6.3.4.2
   ATP + L-glutamine + Water + UTP → ADP + CTP + L-glutamate + 2 proton + hydrogenphosphate  (cytosol)
   Genes: 760876.3.497_19.peg

5. Fumarate dependent DHORD, EC 1.3.98.1
   (S)-dihydroorotate + Fumarate → Orotate + Succinate  (cytosol)
   Genes: 760876.3.744_9.peg

6. Orotidine-5-phosphate pyrophosphate phosphoribosyltransferase, EC 2.4.2.10
   Orotate + 5-Phospho-alpha-D-ribose 1-diphosphate → Orotidine 5-phosphate + Diphosphate  (cytosol)
   Genes: 760876.3.680_13.peg

7. Orotidine-5-Phosphate Decarboxylase, EC 4.1.1.23
   proton + Orotidine 5-phosphate → Carbon dioxide + UMP  (cytosol)
   Genes: 760876.3.679_14.peg

8. Uridine Kinase (ATP:Uridine), EC 2.7.1.213, 2.7.1.48
   ATP + Uridine → ADP + proton + UMP  (cytosol)
   Genes: SPAR135_RS08730

9. cytidine kinase (dCTP:Cytidine), EC 2.7.1.48
   Cytidine + dCTP → CMP + dCDP + proton  (cytosol)
   Genes: SPAR135_RS08730

10. cytidine kinase (dUTP:Cytidine), EC 2.7.1.48
   Cytidine + dUTP → CMP + dUDP + proton  (cytosol)
   Genes: SPAR135_RS08730

11. cytidine kinase (dATP:Cytidine), EC 2.7.1.48
   Cytidine + dATP → CMP + dADP + proton  (cytosol)
   Genes: SPAR135_RS08730

12. cytidine kinase (dGTP:Cytidine), EC 2.7.1.48
   Cytidine + dGTP → CMP + dGDP + proton  (cytosol)
   Genes: SPAR135_RS08730

13. cytidine kinase (dTTP:Cytidine), EC 2.7.1.48
   Cytidine + dTTP → CMP + dTDP + proton  (cytosol)
   Genes: SPAR135_RS08730

14. uridine kinase (GTP:Uridine), EC 2.7.1.48
   GTP + Uridine → GDP + proton + UMP  (cytosol)
   Genes: SPAR135_RS08730

15. uridine kinase (ITP:Uridine), EC 2.7.1.48
   ITP(3-) + Uridine → proton + IDP(3-) + UMP  (cytosol)
   Genes: SPAR135_RS08730

16. uridine kinase (UTP:Uridine), EC 2.7.1.48
   Uridine + UTP → proton + UDP + UMP  (cytosol)
   Genes: SPAR135_RS08730

17. uridine kinase (dCTP:Uridine), EC 2.7.1.48
   dCTP + Uridine → dCDP + proton + UMP  (cytosol)
   Genes: SPAR135_RS08730

18. uridine kinase (dUTP:Uridine), EC 2.7.1.48
   dUTP + Uridine → dUDP + proton + UMP  (cytosol)
   Genes: SPAR135_RS08730

19. uridine kinase (dATP:Uridine), EC 2.7.1.48
   dATP + Uridine → dADP + proton + UMP  (cytosol)
   Genes: SPAR135_RS08730

20. uridine kinase (dGTP:Uridine), EC 2.7.1.48
   dGTP + Uridine → dGDP + proton + UMP  (cytosol)
   Genes: SPAR135_RS08730

21. uridine kinase (dTTP:Uridine), EC 2.7.1.48
   dTTP + Uridine → dTDP + proton + UMP  (cytosol)
   Genes: SPAR135_RS08730

22. yUMP synthetase, EC 4.2.1.70
   alpha-D-Ribose 5-phosphate + uracil ⇌ Water + Pseudouridine 5-phosphate  (cytosol)
   Genes: (SPAR135_RS08735 and SPAR135_RS10310) or ((SPAR135_RS04550 or SPAR135_RS06330) and unknown gene and SPAR135_RS07485 and unknown genes and SPAR135_RS11540)

Genes: 760876.3.1234_5.peg, 760876.3.1232_1.peg, 760876.3.1233_4.peg, 760876.3.497_19.peg, 760876.3.744_9.peg, 760876.3.991_6.peg, 760876.3.679_14.peg, 760876.3.680_13.peg, SPAR135_RS08730, SPAR135_RS08735, SPAR135_RS10310, SPAR135_RS04550, SPAR135_RS06330, SPAR135_RS07485, SPAR135_RS11540

Subsystem: Pyrimidine synthesis